Fructose and Mannose metabolism in Homo sapiens
Subsystem of ecModel (SysBioChalmers/EnzymeConstrained_humanModels), a genome-scale metabolic model of Homo sapiens. It holds 3 reactions and 10 genes.
The model file names no subsystems; reactions are grouped by the subsystem or pathway that their identifiers have in BiGG, VMH, KEGG or MetaCyc, so a group may be only a fragment of its pathway.

reaction | equation | compartment | EC | gene rule | PMID
(arm) | ATP + mannose -> pmet_HMR_4490 | cytosol | - | HKDC1 or HK1 or HK2 or HK3 | -
(arm) | fructose-2,6-bisphosphate + H2O -> pmet_HMR_4706 | cytosol | - | TIGAR or DLX4 or PFKFB4 or PFKFB2 or PFKFB3 | -
(No1) | GDP-4-dehydro-6-deoxy-D-mannose [cytosol] + H+ [cytosol] + NADPH [cytosol] + 0.00037037 prot_Q13630 [extracellular] -> GDP-L-fucose [cytosol] + NADP+ [cytosol] | several | - | GFUS | -

Genes: HKDC1, HK1, HK2, HK3, TIGAR, DLX4, PFKFB4, PFKFB2, PFKFB3, GFUS